Cardiolipin Biosynthesis CL(16:1(9Z)/18:1(9Z)/20:3(11Z,14Z,17Z)/22:5(4Z,7Z,10Z,13Z,16Z)) (SMP0210123)

Organism: Homo sapiens
Category: Metabolic

Description
Cardiolipin (CL) is an important component of the inner mitochondrial membrane where it constitutes about 20% of the total lipid composition. It is essential for the optimal function of numerous enzymes that are involved in mitochondrial energy metabolism (Wikipedia). Cardiolipin biosynthesis occurs mainly in the mitochondria, but there also exists an alternative synthesis route for CDP-diacylglycerol that takes place in the endoplasmic reticulum. This second route may supplement this pathway. All membrane-localized enzymes are coloured dark green in the image. First, dihydroxyacetone phosphate (or glycerone phosphate) from glycolysis is used by the cytosolic enzyme glycerol-3-phosphate dehydrogenase [NAD(+)] to synthesize sn-glycerol 3-phosphate. Second, the mitochondrial outer membrane enzyme glycerol-3-phosphate acyltransferase esterifies an acyl-group to the sn-1 position of sn-glycerol 3-phosphate to form 1-acyl-sn-glycerol 3-phosphate (lysophosphatidic acid or LPA). Third, the enzyme 1-acyl-sn-glycerol-3-phosphate acyltransferase converts LPA into phosphatidic acid (PA or 1,2-diacyl-sn-glycerol 3-phosphate) by esterifying an acyl-group to the sn-2 position of the glycerol backbone. PA is then transferred to the inner mitochondrial membrane to continue cardiolipin synthesis. Fourth, magnesium-dependent phosphatidate cytidylyltransferase catalyzes the conversion of PA into CDP-diacylglycerol. Fifth, CDP-diacylglycerol--glycerol-3-phosphate 3-phosphatidyltransferase synthesizes phosphatidylglycerophosphate (PGP). Sixth, phosphatidylglycerophosphatase and protein-tyrosine phosphatase dephosphorylates PGP to form phosphatidylglycerol (PG). Last, cardiolipin synthase catalyzes the synthesis of cardiolipin by transferring a phosphatidyl group from a second CDP-diacylglycerol to PG. It requires a divalent metal cation cofactor.

References
PMID 16678169, PMID 21173190, PMID 22409430, PMID 18238778, PMID 16460752, PMID 24549054, PMID 7772607, PMID 14702039, PMID 17974005